Path2Models BMID000000142764: Fructose and mannose metabolism
Organism: Chlamydia trachomatis serovar E (strain E/11023)
7 reactions and 9 genes.
The model assigns no subsystems; reactions are grouped by the KEGG pathway of their KEGG reaction, so a group may be only a fragment of its pathway. Arrows are two-way because the pipeline did not curate directions.

1. D-fructose-1,6-bisphosphate D-glyceraldehyde-3-phosphate-lyase (glycerone-phosphate-forming) (MNXR2184_i), EC 4.1.2.13
   D-fructofuranose 1,6-bisphosphate(4-) ⇌ D-glyceraldehyde 3-phosphate + glycerone phosphate  (intracellular)
   Genes: E11023_01105 or MetaCyc_GJU4_226_MONOMER
   KEGG R01068, R01070

2. D-glyceraldehyde-3-phosphate aldose-ketose-isomerase (MNXR5115_i), EC 5.3.1.1
   glycerone phosphate ⇌ D-glyceraldehyde 3-phosphate  (intracellular)
   Genes: E11023_01705 or MetaCyc_GJU4_346_MONOMER
   KEGG R01015

3. D-Fructose 1-phosphate D-glyceraldehyde-3-phosphate-lyase (MNXR2185_i), EC 4.1.2.13
   D-glyceraldehyde + glycerone phosphate ⇌ D-fructofuranose 1-phosphate(2-)  (intracellular)
   Genes: E11023_01105 or MetaCyc_GJU4_226_MONOMER
   KEGG R02568

4. ATP:D-fructose-6-phosphate 1-phosphotransferase (MNXR39694_i), EC 2.7.1.11
   H(+) + D-fructofuranose 1,6-bisphosphate(4-) + ADP ⇌ ATP + beta-D-fructofuranose 6-phosphate(2-)  (intracellular)
   Genes: E11023_01055
   KEGG R00756, R04779

5. diphosphate:D-fructose-6-phosphate 1-phosphotransferase (MNXR39690_i), EC 2.7.1.90
   H(+) + D-fructofuranose 1,6-bisphosphate(4-) + phosphate ⇌ diphosphate(3-) + beta-D-fructofuranose 6-phosphate(2-)  (intracellular)
   Genes: E11023_01065 or E11023_01055 or MetaCyc_GJU4_214_MONOMER or MetaCyc_GJU4_216_MONOMER
   KEGG R00764, R02073

6. D-Fructose-1,6-bisphosphate 1-phosphohydrolase (MNXR39683_i), EC 3.1.3.11
   H2O + D-fructofuranose 1,6-bisphosphate(4-) ⇌ beta-D-fructofuranose 6-phosphate(2-) + phosphate  (intracellular)
   Genes: E11023_01055
   KEGG R00762, R04780

7. D-mannose 6-phosphate 1,6-phosphomutase (MNXR4351_i), EC 5.4.2.8
   alpha-D-mannose 1-phosphate(2-) ⇌ D-mannopyranose 6-phosphate(2-)  (intracellular)
   Genes: E11023_01525
   KEGG R01818